Path2Models BMID000000141471: Riboflavin metabolism
Organism: Streptococcus pseudopneumoniae (strain IS7493)
10 reactions and 10 genes.
The model assigns no subsystems; reactions are grouped by the KEGG pathway of their KEGG reaction, so a group may be only a fragment of its pathway. Arrows are two-way because the pipeline did not curate directions.

1. ATP:FMN adenylyltransferase, EC 2.7.7.2
   H(+) + ATP + flavin mononucleotide ⇌ diphosphate(3-) + FAD  (intracellular)
   Genes: SPPN_RS05450 [SPPN_05510] or MetaCyc_GHLA_1094_MONOMER

2. GTP 7,8-8,9-dihydrolase (diphosphate-forming), EC 3.5.4.25
   3 H2O + GTP ⇌ 2 H(+) + diphosphate(3-) + formate + 2,5-diamino-4-hydroxy-6-(5-phosphonatoribosylamino)pyrimidine(3-)  (intracellular)
   Genes: SPPN_RS01525 [SPPN_01590] or MetaCyc_GHLA_313_MONOMER

3. 2,5-Diamino-6-hydroxy-4-(5-phosphoribosylamino)-pyrimidine 2-aminohydrolase, EC 3.5.4.26
   H(+) + H2O + 2,5-diamino-4-hydroxy-6-(5-phosphonatoribosylamino)pyrimidine(3-) ⇌ NH4(+) + 5-amino-6-(5-phospho-D-ribosylamino)uracil  (intracellular)
   Genes: ribD [SPPN_01600] or MetaCyc_GHLA_315_MONOMER

4. 5-amino-6-(5-phosphoribitylamino)uracil:NADP+ 1'-oxidoreductase, EC 1.1.1.193
   H(+) + 5-amino-6-(5-phospho-D-ribosylamino)uracil + NADPH ⇌ 5-amino-6-(5-phospho-D-ribitylamino)uracil + NADP(+)  (intracellular)
   Genes: ribD [SPPN_01600] or MetaCyc_GHLA_315_MONOMER

5. R07280, EC 3.1.3.-
   5-amino-6-(D-ribitylamino)uracil + phosphate ⇌ 5-amino-6-(5-phospho-D-ribitylamino)uracil + H2O  (intracellular)

6. D-ribulose 5-phosphate formate-lyase (L-3,4-dihydroxybutan-2-one 4-phosphate-forming), EC 4.1.99.12
   H(+) + 1-deoxy-L-glycero-tetrulose 4-phosphate + formate ⇌ D-ribulose 5-phosphate(2-)  (intracellular)
   Genes: SPPN_RS01525 [SPPN_01590] or MetaCyc_GHLA_313_MONOMER

7. ATP:riboflavin 5'-phosphotransferase, EC 2.7.1.26
   H(+) + flavin mononucleotide + ADP ⇌ riboflavin + ATP  (intracellular)
   Genes: SPPN_RS05450 [SPPN_05510] or MetaCyc_GHLA_1094_MONOMER

8. 6,7-Dimethyl-8-(1-D-ribityl)lumazine:6,7-dimethyl-8-(1-D-ribityl)lumazine 2,3-butanediyltransferase, EC 2.5.1.9
   H(+) + riboflavin + 5-amino-6-(D-ribitylamino)uracil ⇌ H(+) + 2 6,7-dimethyl-8-(1-D-ribityl)lumazine  (intracellular)
   Genes: ribE [SPPN_01595] or MetaCyc_GHLA_314_MONOMER

9. 5-amino-6-(D-ribitylamino)uracil butanedionetransferase, EC 2.5.1.78, 2.5.1.9
   H(+) + 6,7-dimethyl-8-(1-D-ribityl)lumazine + 2 H2O + phosphate ⇌ H(+) + 1-deoxy-L-glycero-tetrulose 4-phosphate + 5-amino-6-(D-ribitylamino)uracil  (intracellular)
   Genes: ribH [SPPN_01585] or MetaCyc_GHLA_312_MONOMER

10. CTP:riboflavin 5'-phosphotransferase, EC 2.7.1.161
   H(+) + CDP + flavin mononucleotide ⇌ riboflavin + CTP(3-)  (intracellular)
   Genes: SPPN_RS05450 [SPPN_05510]